Path2Models BMID000000141166: Aminoacyl-tRNA biosynthesis
Organism: Helicobacter pylori (strain SJM180)
26 reactions and 51 genes.
The model assigns no subsystems; reactions are grouped by the KEGG pathway of their KEGG reaction, so a group may be only a fragment of its pathway. Arrows are two-way because the pipeline did not curate directions.

reaction | equation | compartment | EC | gene rule | PMID
selenophosphate:L-seryl-tRNASec selenium transferase | H(+) + phosphate + L-selenocysteinyl-tRNA(Sec) <-> selenophosphate + L-seryl-tRNA(Sec) | intracellular | 2.9.1.1 | HPSJM_07720 or MetaCyc_GH29_1529_MONOMER | -
L-serine:tRNASec ligase (AMP-forming) | H(+) + ATP + L-serine + tRNA(Sec) <-> diphosphate(3-) + AMP + L-seryl-tRNA(Sec) | intracellular | 6.1.1.11 | HPSJM_07550 or MetaCyc_GH29_1495_MONOMER | -
L-glutamate:tRNA(Glu) ligase (AMP-forming) | ATP + L-glutamate + tRNA(Glu) <-> diphosphate(3-) + AMP + L-glutamyl-tRNA(Glu) | intracellular | 6.1.1.17, 6.1.1.24 | HPSJM_02385 or HPSJM_03275 or MetaCyc_GH29_473_MONOMER or MetaCyc_GH29_647_MONOMER | -
Glu-tRNA(Gln):L-glutamine amido-ligase(ADP-forming) | H2O + ATP + L-glutamine zwitterion + L-glutamyl-tRNA(Glu) <-> 2 H(+) + ADP + L-glutamate + Gln-tRNA(Gln) + phosphate | intracellular | 6.3.5.7 | HPSJM_03350 or HPSJM_04215 or HPSJM_04980 or MetaCyc_GH29_662_MONOMER or MetaCyc_GH29_834_MONOMER or MetaCyc_GH29_977_MONOMER | -
L-Glutamine:tRNA(Gln) ligase (AMP-forming) | H(+) + diphosphate(3-) + AMP + Gln-tRNA(Gln) <-> ATP + L-glutamine zwitterion + tRNA(Gln) | intracellular | 6.1.1.18 | - | -
Asp-tRNA(Asn):L-glutamine amido-ligase (ADP-forming) | H2O + ATP + L-glutamine zwitterion + L-aspartyl-tRNA(Asn) <-> 2 H(+) + ADP + L-glutamate + Asn-tRNA(Asn) + phosphate | intracellular | 6.3.5.6 | HPSJM_03350 or HPSJM_04215 or HPSJM_04980 | -
L-Asparagine:tRNA(Asn) ligase (AMP-forming) | H(+) + diphosphate(3-) + AMP + Asn-tRNA(Asn) <-> L-asparagine zwitterion + ATP + tRNA(Asn) | intracellular | 6.1.1.22 | - | -
L-Glutamate:tRNA(Gln) ligase (AMP-forming) | H(+) + ATP + tRNA(Gln) + L-glutamate <-> diphosphate(3-) + AMP + L-glutamyl-tRNA(Glu) | intracellular | 6.1.1.24 | MetaCyc_GH29_473_MONOMER | -
L-Isoleucine:tRNA(Ile) ligase (AMP-forming) | H(+) + diphosphate(3-) + AMP + L-isoleucyl-tRNA(Ile) <-> L-isoleucine zwitterion + ATP + tRNA(Ile) | intracellular | 6.1.1.5 | HPSJM_07200 or MetaCyc_GH29_1426_MONOMER | -
L-Histidine:tRNA(His) ligase (AMP-forming) | H(+) + diphosphate(3-) + AMP + L-histidyl-tRNA(His) <-> L-histidine zwitterion + ATP + tRNA(His) | intracellular | 6.1.1.21 | HPSJM_05950 or MetaCyc_GH29_1173_MONOMER | -
L-Phenylalanine:tRNA(Ala) ligase (AMP-forming) | H(+) + diphosphate(3-) + AMP + L-phenylalanyl-tRNA(Phe) <-> ATP + tRNA(Phe) + L-phenylalanine | intracellular | 6.1.1.20 | HPSJM_05170 or HPSJM_05175 or MetaCyc_GH29_1019_MONOMER or MetaCyc_GH29_1020_MONOMER | -
L-Arginine:tRNA(Arg) ligase (AMP-forming) | 2 H(+) + diphosphate(3-) + AMP + Arg-tRNA(Arg) <-> ATP + L-argininium(1+) + tRNA(Arg) | intracellular | 6.1.1.19 | HPSJM_01710 or MetaCyc_GH29_335_MONOMER | -
L-Cysteine:tRNA(Cys) ligase (AMP-forming) | H(+) + ATP + L-cysteine zwitterion + tRNA(Cys) <-> diphosphate(3-) + AMP + L-cysteinyl-tRNA(Cys) | intracellular | 6.1.1.16 | HPSJM_04480 or MetaCyc_GH29_885_MONOMER | -
glycine:tRNA(Gly) ligase (AMP-forming) | H(+) + diphosphate(3-) + AMP + glycyl-tRNA(Gly) <-> glycine + ATP + tRNA(Gly) | intracellular | 6.1.1.14 | HPSJM_04895 or HPSJM_04965 or MetaCyc_GH29_967_MONOMER or MetaCyc_GH29_974_MONOMER | -
L-Aspartate:tRNA(Asp) ligase (AMP-forming) | ATP + L-aspartate(1-) + tRNA(Asp) <-> diphosphate(3-) + AMP + L-aspartyl-tRNA(Asn) | intracellular | 6.1.1.12, 6.1.1.23 | HPSJM_03125 or MetaCyc_GH29_617_MONOMER | -
L-Serine:tRNA(Ser) ligase (AMP-forming) | H(+) + diphosphate(3-) + AMP + L-seryl-tRNA(Ser) <-> ATP + L-serine + tRNA(Ser) | intracellular | 6.1.1.11 | HPSJM_07550 or MetaCyc_GH29_1495_MONOMER | -
L-Methionine:tRNAMet ligase (AMP-forming) | H(+) + diphosphate(3-) + AMP + Met-tRNA(Met) <-> ATP + L-methionine zwitterion + tRNA(Met) | intracellular | 6.1.1.10 | HPSJM_05110 or MetaCyc_GH29_1003_MONOMER | -
L-Valine:tRNAVal ligase (AMP-forming) | H(+) + diphosphate(3-) + AMP + L-valyl-tRNA(Val) <-> L-valine zwitterion + ATP + tRNA(Val) | intracellular | 6.1.1.9 | HPSJM_05730 or MetaCyc_GH29_1128_MONOMER | -
L-Alanine:tRNA(Ala) ligase (AMP-forming) | H(+) + diphosphate(3-) + AMP + Ala-tRNA(Ala) <-> ATP + L-alanine zwitterion + tRNA(Ala) | intracellular | 6.1.1.7 | HPSJM_06195 or MetaCyc_GH29_1229_MONOMER | -
L-Lysine:tRNALys ligase (AMP-forming) | H(+) + ATP + L-lysinium(1+) + MNXM95609 <-> diphosphate(3-) + AMP + L-lysyl-tRNA(Lys) | intracellular | 6.1.1.6 | HPSJM_01000 or MetaCyc_GH29_194_MONOMER | -
L-Leucine:tRNA(Leu) ligase (AMP-forming) | H(+) + diphosphate(3-) + AMP + Leu-tRNA(Leu) <-> L-leucine zwitterion + ATP + tRNA(Leu) | intracellular | 6.1.1.4 | HPSJM_08000 or MetaCyc_GH29_1580_MONOMER | -
L-Threonine:tRNA(Thr) ligase (AMP-forming) | H(+) + diphosphate(3-) + AMP + L-threonyl-tRNA(Thr) <-> L-threonine zwitterion + ATP + tRNA(Thr) | intracellular | 6.1.1.3 | HPSJM_00670 or MetaCyc_GH29_128_MONOMER | -
L-Tryptophan -tRNA(Trp) ligase (AMP-forming) | H(+) + diphosphate(3-) + AMP + L-tryptophyl-tRNA(Trp) <-> ATP + tRNA(Trp) + L-tryptophan zwitterion | intracellular | 6.1.1.2 | HPSJM_06265 or MetaCyc_GH29_1243_MONOMER | -
L-Tyrosine:tRNA(Tyr) ligase (AMP-forming) | H(+) + diphosphate(3-) + AMP + L-tyrosyl-tRNA(Tyr) <-> ATP + L-tyrosine zwitterion + tRNA(Tyr) | intracellular | 6.1.1.1 | HPSJM_03925 or MetaCyc_GH29_776_MONOMER | -
L-proline:tRNA(Pro) ligase (AMP-forming) | H(+) + diphosphate(3-) + AMP + L-prolyl-tRNA(Pro) <-> L-proline + ATP + tRNA(Pro) | intracellular | 6.1.1.15 | HPSJM_01315 or MetaCyc_GH29_255_MONOMER | -
10-Formyltetrahydrofolate:L-methionyl-tRNA N-formyltransferase | (6S)-5,6,7,8-tetrahydrofolate + N-formylmethionyl-tRNA(fMet) <-> 10-formyltetrahydrofolate(2-) + Met-tRNA(Met) | intracellular | 2.1.2.9 | HPSJM_05655 | -

Genes: HPSJM_07720, MetaCyc_GH29_1529_MONOMER, HPSJM_05655, HPSJM_02385, HPSJM_03275, MetaCyc_GH29_473_MONOMER, MetaCyc_GH29_647_MONOMER, HPSJM_07200, MetaCyc_GH29_1426_MONOMER, HPSJM_05950, MetaCyc_GH29_1173_MONOMER, HPSJM_05170, HPSJM_05175, MetaCyc_GH29_1019_MONOMER, MetaCyc_GH29_1020_MONOMER, HPSJM_01710, MetaCyc_GH29_335_MONOMER, HPSJM_04480, MetaCyc_GH29_885_MONOMER, HPSJM_04895, HPSJM_04965, MetaCyc_GH29_967_MONOMER, MetaCyc_GH29_974_MONOMER, HPSJM_03125, MetaCyc_GH29_617_MONOMER, HPSJM_07550, MetaCyc_GH29_1495_MONOMER, HPSJM_05110, MetaCyc_GH29_1003_MONOMER, HPSJM_05730, MetaCyc_GH29_1128_MONOMER, HPSJM_06195, MetaCyc_GH29_1229_MONOMER, HPSJM_01000, MetaCyc_GH29_194_MONOMER, HPSJM_08000, MetaCyc_GH29_1580_MONOMER, HPSJM_00670, MetaCyc_GH29_128_MONOMER, HPSJM_06265, MetaCyc_GH29_1243_MONOMER, HPSJM_03925, MetaCyc_GH29_776_MONOMER, HPSJM_01315, MetaCyc_GH29_255_MONOMER, HPSJM_03350, HPSJM_04215, HPSJM_04980, MetaCyc_GH29_662_MONOMER, MetaCyc_GH29_834_MONOMER, MetaCyc_GH29_977_MONOMER